One subsystem of SRR22360833_bin.26 (ParkinsonLab/Chicken_microbiome), a genome-scale metabolic model of an organism or community that the file does not name: 16 reactions and 6 genes.
The model file names no subsystems; reactions are grouped by the subsystem or pathway that their identifiers have in BiGG, VMH, KEGG or MetaCyc, so a group may be only a fragment of its pathway.

1. ATP:pyruvate 2-O-phosphotransferase, EC 2.7.1.40
   H+ + ADP + Phosphoenolpyruvate -> ATP + Pyruvate  (cytosol)
   Genes: k141_150553_3660_5057
   KEGG R00200; MetaNetX MNXR103371

2. GTP:pyruvate 2-O-phosphotransferase, EC 2.7.1.40
   H+ + Phosphoenolpyruvate + GDP -> Pyruvate + GTP  (cytosol)
   Genes: k141_150553_3660_5057
   KEGG R00430; MetaNetX MNXR100460

3. CTP:pyruvate 2-O-phosphotransferase, EC 2.7.1.40
   H+ + Phosphoenolpyruvate + CDP -> Pyruvate + CTP  (cytosol)
   Genes: k141_150553_3660_5057
   KEGG R00572; MetaNetX MNXR103373

4. UTP:pyruvate 2-O-phosphotransferase, EC 2.7.1.40
   H+ + Phosphoenolpyruvate + UDP -> Pyruvate + UTP  (cytosol)
   Genes: k141_150553_3660_5057
   KEGG R00659; MetaNetX MNXR103372

5. ITP:pyruvate 2-O-phosphotransferase, EC 2.7.1.40
   H+ + Phosphoenolpyruvate + IDP -> Pyruvate + ITP  (cytosol)
   Genes: k141_150553_3660_5057
   KEGG R00724; MetaNetX MNXR103374

6. D-fructose-1,6-bisphosphate D-glyceraldehyde-3-phosphate-lyase (glycerone-phosphate-forming), EC 4.1.2.13, 4.1.2.7
   D-fructose-1,6-bisphosphate <-> Glyceraldehyde3-phosphate + Glycerone-phosphate  (cytosol)
   Genes: k141_194884_2087_2959
   KEGG R01068; MetaNetX MNXR99459

7. D-glyceraldehyde-3-phosphate aldose-ketose-isomerase, EC 5.3.1.1
   Glyceraldehyde3-phosphate <-> Glycerone-phosphate  (cytosol)
   Genes: k141_184834_11289_12014
   KEGG R01015; MetaNetX MNXR104918

8. Sedoheptulose 1,7-bisphosphate D-glyceraldehyde-3-phosphate-lyase, EC 4.1.2.13, 4.1.2.7
   Sedoheptulose 1,7-bisphosphate <-> Glycerone-phosphate + D-Erythrose4-phosphate  (cytosol)
   Genes: k141_194884_2087_2959
   KEGG R01829; MetaNetX MNXR99461

9. D-Fructose 1-phosphate D-glyceraldehyde-3-phosphate-lyase, EC 4.1.2.13, 4.1.2.7
   D-fructose-1-phosphate <-> Glycerone-phosphate + D-Glyceraldehyde  (cytosol)
   Genes: k141_194884_2087_2959
   KEGG R02568; MetaNetX MNXR99460

10. beta-D-fructose-1,6-bisphosphate D-glyceraldehyde-3-phosphate-lyase (glycerone-phosphate-forming), EC 4.1.2.13, 4.1.2.7
   1,6-di-O-phosphonato-beta-D-fructofuranose <-> Glyceraldehyde3-phosphate + Glycerone-phosphate  (cytosol)
   Genes: k141_194884_2087_2959

11. D-Glyceraldehyde-3-phosphate:NAD+ oxidoreductase(phosphorylating), EC 1.2.1.12
   Phosphate + NAD + Glyceraldehyde3-phosphate <-> H+ + NADH + 1,3-Bisphospho-D-glycerate  (cytosol)
   Genes: k141_9539_4759_3752
   KEGG R01061; MetaNetX MNXR100040

12. ATP:3-phospho-D-glycerate 1-phosphotransferase, EC 2.7.2.3
   ATP + 3-Phosphoglycerate <-> ADP + 1,3-Bisphospho-D-glycerate  (cytosol)
   Genes: k141_184834_10118_11290
   KEGG R01512; MetaNetX MNXR102538

13. dATP:pyruvate 2-O-phosphotransferase, EC 2.7.1.40
   H+ + Phosphoenolpyruvate + dADP -> Pyruvate + dATP  (cytosol)
   Genes: k141_150553_3660_5057
   KEGG R01138; MetaNetX MNXR97145

14. 2-Phospho-D-glycerate 2,3-phosphomutase, EC 5.4.2.12
   2-Phospho-D-glycerate <-> 3-Phosphoglycerate  (cytosol)
   Genes: k141_12937_2271_3743
   KEGG R01518; MetaNetX MNXR102547

15. dGTP:pyruvate 2-O-phosphotransferase, EC 2.7.1.40
   H+ + Phosphoenolpyruvate + dGDP -> Pyruvate + dGTP  (cytosol)
   Genes: k141_150553_3660_5057
   KEGG R01858; MetaNetX MNXR95613

16. NTP:pyruvate O2-phosphotransferase, EC 2.7.1.40
   H+ + Phosphoenolpyruvate + NDP -> Pyruvate + NTP  (cytosol)
   Genes: k141_150553_3660_5057
   KEGG R02320; MetaNetX MNXR107441

Genes: k141_150553_3660_5057, k141_184834_11289_12014, k141_9539_4759_3752, k141_194884_2087_2959, k141_184834_10118_11290, k141_12937_2271_3743

Subsystem: glycolysis I (from glucose 6-phosphate)